One subsystem of Pseudomonas aeruginosa NCGM2 S1 (Bhagyasri20/ScRNA_seq), a genome-scale metabolic model of Pseudomonas aeruginosa: 21 reactions and 31 genes.
The model file names no subsystems; reactions are grouped by the subsystem or pathway that their identifiers have in BiGG, VMH, KEGG or MetaCyc, so a group may be only a fragment of its pathway.

reaction | equation | compartment | EC | gene rule | PMID
GAR transformylase-T | ATP-energy + Formate + N1-(5-Phospho-D-ribosyl)glycinamide → ADP + N2-Formyl-N1-(5-phospho-D-ribosyl)glycinamide + Proton + Hydrogenphosphate | cytosol | 2.1.2, 2.1.2.- | 1089456.5.peg.4866 or 1089456.5.peg.4915 | -
Phosphoribosylformylglycinamidine Synthase | ATP-energy + N2-Formyl-N1-(5-phospho-D-ribosyl)glycinamide + L-glutamine + Water → ADP + 2-(Formamido)-N1-(5-phospho-D-ribosyl)acetamidine + L-glutamate + 2 Proton + Hydrogenphosphate | cytosol | 6.3.5.3 | 1089456.3.4921_5_6.peg or 1089456.3.4921_5_6.peg | -
Phosphoribosylaminoimidazole synthase | ATP-energy + 2-(Formamido)-N1-(5-phospho-D-ribosyl)acetamidine → ADP + 5-amino-1-(5-phospho-D-ribosyl)imidazole + Proton + Hydrogenphosphate | cytosol | 6.3.3.1 | 1089456.3.1710_8.peg | -
Adenylosuccinate Synthase | L-aspartate + GTP + IMP → N6-(1,2-Dicarboxyethyl)-AMP + GDP + 2 Proton + Hydrogenphosphate | cytosol | 6.3.4.4 | 1089456.3.585.peg | -
Adenylsuccinate lyase | N6-(1,2-Dicarboxyethyl)-AMP ⇌ AMP + Fumarate | cytosol | 4.3.2.2 | 1089456.5.peg.3633 or 1089456.5.peg.4622 | -
Adenylosuccinate lyase | (S)-2-[5-Amino-1-(5-phospho-D-ribosyl)imidazole-4-carboxamido]succinate ⇌ 5-Amino-1-(5-Phospho-D-ribosyl)imidazole-4-carboxamide + Fumarate | cytosol | 4.3.2.2 | 1089456.5.peg.3633 or 1089456.5.peg.4622 | -
Phosphoribosylaminoimidazolecarboxamide Formyltransferase | 10-Formyltetrahydrofolate + 5-Amino-1-(5-Phospho-D-ribosyl)imidazole-4-carboxamide ⇌ 5-Formamido-1-(5-phospho-D-ribosyl)imidazole-4-carboxamide + 5,6,7,8-Tetrahydrofolate | cytosol | 2.1.2.3 | 1089456.3.674_12.peg | -
IMP Cyclohydrolase | Water + IMP ⇌ 5-Formamido-1-(5-phospho-D-ribosyl)imidazole-4-carboxamide | cytosol | 2.1.2.3, 3.5.4.10 | 1089456.3.674_12.peg | -
Aspartate carbamoyltransferase | L-aspartate + Carbamoyl phosphate → N-Carbamoyl-L-aspartate + Proton + Hydrogenphosphate | cytosol | 2.1.3.2 | 1089456.3.5770_5.peg | -
Dihydroorotase | (S)-dihydroorotate + Water ⇌ N-Carbamoyl-L-aspartate + Proton | cytosol | 3.5.2.3 | 1089456.3.4622_6.peg or 1089456.3.5771_6.peg or 1089456.3.6291_6.peg | -
CTP Synthase (Glutamine) | ATP-energy + L-glutamine + Water + UTP → ADP + CTP + L-glutamate + 2 Proton + Hydrogenphosphate | cytosol | 6.3.4.2 | 1089456.3.4741_19.peg | -
Dihydoorotic acid dehydrogenase (quinone8) | (S)-dihydroorotate + Ubiquinone-8 → Orotate + Ubiquinol-8 | cytosol | - | 1089456.3.4151_7.peg | -
Dihydroorotic acid (menaquinone-8) | (S)-dihydroorotate + Menaquinone 8 → Menaquinol 8 + Orotate | cytosol | - | 1089456.3.4151_7.peg | -
(S)-Dihydroorotateoxygen oxidoreductase | (S)-dihydroorotate + O2 → Hydrogen peroxide + Orotate | cytosol | 1.3.99.11 | 1089456.5.peg.4159 | -
IMP Dehydrogenase | Water + IMP + Nicotinamide adenine dinucleotide → Proton + Nicotinamide adenine dinucleotide - reduced + Xanthosine 5-phosphate | cytosol | 1.1.1.205 | 1089456.3.4928_19.peg | -
GMP Synthase | ATP-energy + L-glutamine + Water + Xanthosine 5-phosphate → AMP + L-glutamate + GMP + 2 Proton + Diphosphate | cytosol | 6.3.5.2 | 1089456.3.4929_17.peg | -
Guanylate kinase (GMPdATP) | DATP + GMP ⇌ DADP + GDP | cytosol | 2.7.4.8 | 1089456.5.peg.6084 or 1089456.5.peg.4490 | -
Orotidine-5'-Phosphate Decarboxylase | Proton + Orotidine 5-phosphate → Carbon dioxide + UMP | cytosol | 4.1.1.23 | 1089456.3.3969_14.peg | -
Pseudouridylate synthase | Alpha-D-ribose 5-phosphate + Uracil ⇌ Water + Pseudouridine 5-phosphate | cytosol | - | ((1089456.5.peg.4223 or 1089456.5.peg.1958) and 1089456.5.peg.794) or (1089456.5.peg.1445 and 1089456.5.peg.4350 and 1089456.5.peg.5149 and 1089456.5.peg.1048 and 1089456.5.peg.4272 and 1089456.5.peg.4079) | -
Glutamine Phosphoribosyldiphosphate Amidotransferase | L-glutamine + Water + 5-Phospho-alpha-D-ribose 1-diphosphate → L-glutamate + Diphosphate + 5-Phospho-beta-D-ribosylamine | cytosol | 2.4.2.14 | 1089456.3.4209.peg | -
Phosphoribosylaminoimidazolesuccinocarboxamide synthase | 5-amino-1-(5-phospho-D-ribosyl)imidazole-4-carboxylate + L-aspartate + ATP-energy → (S)-2-[5-Amino-1-(5-phospho-D-ribosyl)imidazole-4-carboxamido]succinate + ADP + Proton + Hydrogenphosphate | cytosol | 6.3.2.6 | 1089456.3.1845_10.peg | -

Subsystem: Purine and Pyrimidine Biosynthesis